Starch and sucrose metabolism in Escherichia coli KTE200
Subsystem of AGORA2 Escherichia coli KTE200, a genome-scale metabolic model of Escherichia coli KTE200, version 2.01. It holds 24 reactions and 32 genes.

1. 1,4-beta-D-Glucan glucohydrolase (BGLA), EC 3.2.1.21
   cellobiose + H2O → 2 D-glucose  (cytosol)
   Genes: WP_000871518.1

2. beta-glucosidase (methyl-alpha-D-glucoside) (MADGBG), EC 3.2.1.21
   H2O + alpha-Methyl-D-glucoside ⇌ D-glucose + methanol  (cytosol)
   Genes: WP_000871518.1

3. beta-glucosidase (MBDGBG), EC 3.2.1.21
   H2O + beta-Methylglucoside ⇌ D-glucose + methanol  (cytosol)
   Genes: WP_000871518.1

4. Sucrose:sucrose 1F-beta-D-fructosyltransferase (S1FBFRCTSLT)
   2 Sucrose ⇌ 1F-beta-D-Fructosylsucrose + D-glucose  (cytosol)
   Genes: A15A_RS17850 or WP_001305916.1

5. beta-glucoside kinase, cellobiose kinase (CELLBK)
   ATP + cellobiose → 6-Phospho-beta-D-glucosyl-(1,4)-D-glucose + ADP + H+  (cytosol)
   Genes: WP_001116587.1 or A15A_RS17070

6. glycogen synthase (ADPGlc) (GLCS1), EC 2.4.1.21
   ADP alpha-D-glucoside(2-) → ADP + Glycogen + H+  (cytosol)
   Genes: A15A_RS06045

7. glycogen phosphorylase (GLCP)
   Glycogen + phosphate → D-Glucose 1-phosphate  (cytosol)
   Genes: (A15A_RS06140 or WP_000081886.1) or (A15A_RS06050 or WP_000993442.1)

8. 3 phospho D glyceroyl phosphate alpha D glucose 1 phosphate 6 phosphotransferase (G16BPS)
   3-Phospho-D-glyceroyl phosphate + D-Glucose 1-phosphate ⇌ 3-Phospho-D-glycerate + Alpha-D-Glucose 1,6-bisphosphate  (cytosol)
   Genes: A15A_RS03415

9. Maltodextrin phosphorylase (maltopentaose) (MLTP1), EC 2.4.1.1
   maltopentaose + phosphate ⇌ D-Glucose 1-phosphate + Maltotetraose  (cytosol)
   Genes: WP_000081886.1 or A15A_RS06140

10. Maltodextrin phosphorylase (maltohexaose) (MLTP2), EC 2.4.1.1
   Maltohexaose + phosphate ⇌ D-Glucose 1-phosphate + maltopentaose  (cytosol)
   Genes: WP_000081886.1 or A15A_RS06140

11. Maltodextrin phosphorylase (maltoheptaose) (MLTP3), EC 2.4.1.1
   maltoheptaose + phosphate ⇌ D-Glucose 1-phosphate + Maltohexaose  (cytosol)
   Genes: WP_000081886.1 or A15A_RS06140

12. Amylomaltase (maltohexaose) (AMALT4), EC 2.4.1.25
   Maltose + Maltohexaose → D-glucose + maltoheptaose  (cytosol)
   Genes: A15A_RS06145

13. Amylomaltase (maltopentaose) (AMALT3), EC 2.4.1.25
   Maltose + maltopentaose → D-glucose + Maltohexaose  (cytosol)
   Genes: A15A_RS06145

14. Amylomaltase (maltotetraose) (AMALT2), EC 2.4.1.25
   Maltose + Maltotetraose → D-glucose + maltopentaose  (cytosol)
   Genes: A15A_RS06145

15. maltose-6-phosphate hydrolase (MALT6PH), EC 3.2.1.122
   H2O + Maltose 6-phosphate → D-Glucose 6-phosphate + D-glucose  (cytosol)
   Genes: A15A_RS04510

16. alpha,alpha-trehalose-phosphate synthase (UDP-forming) (TRE6PS), EC 2.4.1.15
   D-Glucose 6-phosphate + UDPglucose → H+ + alpha,alpha-Trehalose 6-phosphate + UDP  (cytosol)
   Genes: A15A_RS12790

17. trehalose-6-phosphate hydrolase (TRE6PH), EC 3.2.1.93
   H2O + alpha,alpha-Trehalose 6-phosphate → D-Glucose 6-phosphate + D-glucose  (cytosol)
   Genes: A15A_RS01830

18. trehalose-phosphatase (TRE6PP), EC 3.1.3.12
   H2O + alpha,alpha-Trehalose 6-phosphate → phosphate + Trehalose  (cytosol)
   Genes: A15A_RS12785

19. maltose trehalose isomerase (MTI), EC 5.4.99.16
   Trehalose ⇌ Maltose  (cytosol)
   Genes: WP_000073260.1 or A15A_RS07365

20. Amylomaltase (maltotriose) (AMALT1), EC 2.4.1.25
   Maltose + maltotriose → D-glucose + Maltotetraose  (cytosol)
   Genes: A15A_RS06145

21. Alpha-Glucosidase (MALT), EC 3.2.1.20
   H2O + Maltose → 2 D-glucose  (cytosol)
   Genes: (A15A_RS18430 or WP_000380857.1 or WP_000854251.1 or WP_001513462.1) or A15A_RS20840

22. maltose O-acetyltransferase (MALTATr), EC 2.3.1.79
   Acetyl-CoA + Maltose ⇌ Acetyl-maltose + CoA  (cytosol)
   Genes: WP_000102559.1 or A15A_RS20555

23. Alpha, Alpha-Trehalase (TREH), EC 3.2.1.28
   H2O + Trehalose → 2 D-glucose  (cytosol)
   Genes: (WP_000934216.1 or WP_000841738.1 or A15A_RS16095) or A15A_RS05435 or (A15A_RS14160 or WP_000945937.1)

24. UDPglucose Pyrophosphohydrolase (UDPGP), EC 3.6.1.45, 3.6.1.8, 3.6.1.9
   H2O + UDPglucose → D-Glucose 1-phosphate + 2 H+ + UMP  (cytosol)
   Genes: A15A_RS20450

Genes: A15A_RS06145, WP_000871518.1, WP_001116587.1, A15A_RS17070, A15A_RS03415, A15A_RS06140, WP_000081886.1, A15A_RS06050, WP_000993442.1, A15A_RS06045, A15A_RS18430, WP_000380857.1, WP_000854251.1, WP_001513462.1, A15A_RS20840, A15A_RS04510, WP_000102559.1, A15A_RS20555, WP_000073260.1, A15A_RS07365, A15A_RS17850, WP_001305916.1, A15A_RS01830, A15A_RS12785, A15A_RS12790, WP_000934216.1, WP_000841738.1, A15A_RS16095, A15A_RS05435, A15A_RS14160, WP_000945937.1, A15A_RS20450